One subsystem of Generic genome-scale metabolic model of Homo sapiens (QuantitativeBiology/ai-hackathon-humangem), a genome-scale metabolic model of Homo sapiens: 52 reactions and 57 genes.

reaction | equation | compartment | EC | gene rule | PMID
methylmalonyl-CoA decarboxylase | H+ + methylmalonyl-CoA -> CO2 + propanoyl-CoA | cytosol | 4.1.1.9 | MLYCD | 12123667, 12955715
methylmalonyl-CoA decarboxylase, peroxisomal | H+ + methylmalonyl-CoA -> CO2 + propanoyl-CoA | peroxisome | 4.1.1.9 | MLYCD | 12123667, 12955715
L-Valine:2-oxoglutarate aminotransferase | AKG + valine -> 3-methyl-2-oxobutyrate + glutamate | cytosol | 2.6.1.42 | BCAT1 | -
Formation of 2-Hydroxy-Isovalerate | 3-methyl-2-oxobutyrate + H+ + NADH <-> NAD+ + 2-Hydroxy-Isovalerate | cytosol | 1.1.1.27 | LDHA or LDHB or LDHC or LDHAL6A | 26014429, 26059096
(S)-3-Hydroxyisobutyryl-CoA hydro-lyase | H2O + methacrylyl-CoA -> 3-hydroxyisobutyryl-CoA | mitochondria | 4.2.1.17 | ECHS1 | 10671535, 12467702
3-Hydroxy-2-methylpropanoyl-CoA hydrolase | 3-hydroxyisobutyryl-CoA + H2O -> 3-hydroxyisobutyrate + CoA + H+ | mitochondria | 3.1.2.4 | HIBCH | 11580916, 8188708, 8824301
3-Hydroxy-2-methylpropanoate:NAD+ oxidoreductase | 3-hydroxyisobutyrate + NAD+ -> 2-methyl-3-oxopropanoate + H+ + NADH | mitochondria | 1.1.1.31, 1.1.1.35 | HSD17B10 or HIBADH | 10329704, 10989433, 16466957, 16794601, 6773478, 8313870, 8687463
(S)-Methylmalonate semialdehyde:NAD+ oxidoreductase | 2-methyl-3-oxopropanoate + H2O + NAD+ -> 2 H+ + methylmalonate + NADH | mitochondria | 1.2.1.3, 1.2.3.1 | ALDH3A2 or ALDH2 or ALDH1B1 or AOX1 or ALDH9A1 or ALDH7A1 | 10947204, 10989432, 1527093, 16683190, 8120000, 8155713, 8634152, 9787093
(S)-methylmalonyl-CoA hydrolase | H2O + methylmalonyl-CoA <-> CoA + H+ + methylmalonate | mitochondria | 3.1.2.17 | - | 3071714, 6885824
(S)-Methylmalonyl-CoA hydrolase | CoA + H+ + methylmalonate -> (R)-methylmalonyl-CoA + H2O | mitochondria | 3.1.2.17, 1.2.1.18 | ALDH6A1 | 3071714, 6885824
(R)-Methylmalonyl-CoA CoA-carbonylmutase | (R)-methylmalonyl-CoA -> succinyl-CoA | mitochondria | 5.4.99.2 | MMUT | 2453061, 6124211, 9285782
aldehyde dehydrogenase (2-methyl-3-oxopropanoate) | 2-methyl-3-oxopropanoate + CoA + NAD+ -> (R)-methylmalonyl-CoA + H+ + NADH | mitochondria | 1.2.1.18 | ALDH6A1 | 10989432, 2768248
(S)-3-amino-2-methylpropionate transaminase (2-methyl-3-oxopropanoate) | 2-methyl-3-oxopropanoate + glutamate <-> AKG + D-3-amino-isobutanoate | mitochondria | 2.6.1.22, 2.6.1.40 | AGXT2 or ABAT | 5773299
L-Valine:2-oxoglutarate aminotransferase | AKG + valine -> 3-methyl-2-oxobutyrate + glutamate | mitochondria | 2.6.1.42 | BCAT2 | 12234469, 12504794, 8938168, 9681479, 974100
branched chain keto acid dehydrogenase E1 (3-methyl-2-oxobutyrate) | 3-methyl-2-oxobutyrate + H+ + thiamin-PP -> CO2 + 2-(2-methyl-1-hydroxypropyl)thiamine diphosphate | mitochondria | 1.2.4.4 | BCKDHA and BCKDHB | 29752936
lipoamide to S-(2-methylpropanoyl)... conversion | lipoamide + 2-(2-methyl-1-hydroxypropyl)thiamine diphosphate -> S-(2-methylpropanoyl)-dihydrolipoamide + thiamin-PP | mitochondria | 1.2.4.4 | BCKDHB and DBT and BCKDHA | 11839747, 12387880, 15576032
dihydrolipoamide branched chain transacylase E2 | CoA + S-(2-methylpropanoyl)-dihydrolipoamide <-> dihydrolipoamide + isobutyryl-CoA | mitochondria | 2.3.1.168 | DBT | 9665099, 2699399, 9665099, 2699399
branched chain keto acid dehydrogenase E1 (2-oxo-3-methylvalerate) | 2-oxo-3-methylvalerate + H+ + thiamin-PP -> CO2 + 2-(2-methyl-1-hydroxybutyl)thiamine diphosphate | mitochondria | 1.2.4.4 | BCKDHA and BCKDHB | 29752936
lipoamide to S-(2-methylbutanoyl)... conversion | lipoamide + 2-(2-methyl-1-hydroxybutyl)thiamine diphosphate -> S-(2-methylbutanoyl)-dihydrolipoamide + thiamin-PP | mitochondria | 1.2.4.4 | BCKDHB and DBT and BCKDHA | 11839747, 12387880, 15576032
dihydrolipoamide branched chain transacylase E2 | CoA + S-(2-methylbutanoyl)-dihydrolipoamide -> 2-methylbutyryl-CoA + dihydrolipoamide | mitochondria | 2.3.1.168 | DBT | 1943690
branched chain keto acid dehydrogenase E1 (4-methyl-2-oxopentanoate) | 4-methyl-2-oxopentanoate + H+ + thiamin-PP -> CO2 + 2-(3-methyl-1-hydroxybutyl)thiamine diphosphate | mitochondria | 1.2.4.4 | BCKDHA and BCKDHB | 29752936
lipoamide to S-(3-methylbutanoyl)... conversion | lipoamide + 2-(3-methyl-1-hydroxybutyl)thiamine diphosphate -> S-(3-methylbutanoyl)-dihydrolipoamide + thiamin-PP | mitochondria | 1.2.4.4 | BCKDHB and DBT and BCKDHA | 11839747, 12387880, 15576032
dihydrolipoamide branched chain transacylase E2 | CoA + S-(3-methylbutanoyl)-dihydrolipoamide -> dihydrolipoamide + isovaleryl-CoA | mitochondria | 2.3.1.168 | DBT | 1943690
L-3-amino-isobutanoate:2-oxoglutarate aminotransferase | 2-methyl-3-oxopropanoate + glutamate <-> AKG + L-3-amino-isobutanoate | mitochondria | 2.6.1.22 | ABAT | -
L-Leucine:2-oxoglutarate aminotransferase | AKG + leucine -> 4-methyl-2-oxopentanoate + glutamate | mitochondria | 2.6.1.42, 2.6.1.6 | BCAT2 | 12234469, 12504794, 8938168, 9681479, 974100
L-Leucine:2-oxoglutarate aminotransferase | AKG + isoleucine -> 2-oxo-3-methylvalerate + glutamate | mitochondria | 2.6.1.42 | BCAT2 | 12234469, 12504794, 8938168, 9681479, 974100
2-Methyl-3-oxopropanoate:NAD+ oxidoreductase (CoA-propanoylating) | 2-methyl-3-oxopropanoate + CoA + NAD+ -> CO2 + NADH + propanoyl-CoA | mitochondria | 1.2.1.27 | ALDH6A1 | 10989432, 1527093, 2768248, 8120000
propanoyl-CoA:carbon-dioxide ligase (ADP-forming) | ATP + HCO3- + propanoyl-CoA -> ADP + H+ + methylmalonyl-CoA + Pi | mitochondria | 6.4.1.3 | PCCB and PCCA | 2740237, 6765947
Methylmalonyl-CoA epimerase | methylmalonyl-CoA -> (R)-methylmalonyl-CoA | mitochondria | 5.1.99.1 | MCEE | 11481338, 2862845, 3071715, 13934211, 11481338
(S)-methylmalonyl-CoA carboxy-lyase (propanoyl-CoA-forming) | H+ + methylmalonyl-CoA -> CO2 + propanoyl-CoA | mitochondria | 4.1.1.9 | MLYCD | -
Propionyladenylate:CoA propionyltransferase | AMP + H+ + propanoyl-CoA <-> CoA + propinol adenylate | mitochondria | 6.2.1.1, 6.2.1.17 | ACSS3 or ACSS2 or ACSS1 | 10843999, 1924964, 2009071, 2884217, 7341659
L-Leucine:2-oxoglutarate aminotransferase | AKG + isoleucine -> 2-oxo-3-methylvalerate + glutamate | cytosol | 2.6.1.42 | BCAT1 | -
Formation of 2-Hydroxy-3-Methyl-Valerate | 2-oxo-3-methylvalerate + H+ + NADH <-> NAD+ + 2-Hydroxy-3-Methyl-Valerate | cytosol | 1.1.1.27 | LDHA or LDHB or LDHC or LDHAL6A | 26014429, 26059096
(S)-Methylmalonate semialdehyde:oxygen oxidoreductase | 2-methyl-3-oxopropanoate + H2O + O2 -> H+ + H2O2 + methylmalonate | cytosol | 1.2.3.1 | AOX1 | 11569919, 16143537
(S)-Methylmalonate semialdehyde:NAD+ oxidoreductase | 2-methyl-3-oxopropanoate + H2O + NAD+ -> 2 H+ + methylmalonate + NADH | cytosol | 1.2.1.3 | ALDH3A2 or ALDH2 or ALDH1B1 or ALDH9A1 or ALDH7A1 | 10947204, 10989432, 1527093, 16683190, 8120000, 8155713, 8634152, 9787093
L-Leucine:2-oxoglutarate aminotransferase | AKG + leucine -> 4-methyl-2-oxopentanoate + glutamate | cytosol | 2.6.1.42, 2.6.1.6 | BCAT1 | -
4-methyl-2-oxopentanoate decarboxylation | 4-methyl-2-oxopentanoate + O2 -> CO2 + 3-hydroxyisovaleric acid | cytosol | 1.13.11.- | ALOXE3 or ALOX12B | 11027593, 11027593, 11027593, 11027593
4-methyl-2-oxopentanoate reduction | 4-methyl-2-oxopentanoate + H+ + NADH <-> alpha-hydroxyisocaproic acid + NAD+ | cytosol | 1.1.1.- | DHRS2 or HTATIP2 or MDH1B or CBR4 or CTBP1 or BDH2 or HSD11B1L or SDR9C7 or SDR16C5 or SDR42E2 or SDR42E1 or WWOX or AKR1C1 or ADH5 or AKR1B10 or HSD17B11 or HSD17B8 or AKR1B15 | 6434570, 6688766
methylcrotonoyl-CoA carboxylase (2-methylglutaconic acid) | 2-methylglutaconic acid + CoA + H+ <-> 2-methylglutaconyl-CoA + H2O | mitochondria | 6.4.1.4 | MCCC1 and MCCC2 | 7059658
methylcrotonoyl-CoA carboxylase (2-methylglutaconyl-CoA) | 2-methylglutaconyl-CoA + ADP + H+ + Pi <-> ATP + HCO3- + tiglyl-CoA | mitochondria | 6.4.1.4 | MCCC1 and MCCC2 | 7059658
3-Methylcrotonoyl-CoA:carbon-dioxide ligase (ADP-forming) | 3-methylcrotonyl-CoA + ATP + HCO3- -> 3-methylglutaconyl-CoA + ADP + H+ + Pi | mitochondria | 6.4.1.4 | MCCC1 and MCCC2 | 11401427
AU RNA binding methylglutaconyl-CoA hydratase (3-methylglutaconyl-CoA) | 3-methylglutaconyl-CoA + H2O <-> HMG-CoA | mitochondria | 4.2.1.18 | AUH | 3071703
Formation of 3-Methyl-Glutaconate | 3-methylglutaconyl-CoA + H2O -> CoA + H+ + 3-Methyl-Glutaconate | mitochondria | - | - | 7603789
(2S,3S)-3-Hydroxy-2-methylbutanoyl-CoA hydro-liase | H2O + tiglyl-CoA -> (S)-3-hydroxy-2-methylbutyryl-CoA | mitochondria | 4.2.1.17 | ECHS1 | 10671535, 12467702
(2S,3S)-3-hydroxy-2-methylbutanoyl-CoA:NAD+ oxidoreductase | (S)-3-hydroxy-2-methylbutyryl-CoA + NAD+ <-> 2-methylacetoacetyl-CoA + H+ + NADH | mitochondria | 1.1.1.178, 1.1.1.35 | HSD17B10 or HADH | 10329704, 7639524, 8687463
acetyl-CoA:propanoyl-CoA 2-C-acetyltransferase | 2-methylacetoacetyl-CoA + CoA -> acetyl-CoA + propanoyl-CoA | mitochondria | 2.3.1.16 | HADHA and HADHB and ACAA2 | 10064897, 1121274, 15043762, 2575092, 6378901, 7958339
Acetylation of Isoleucine | acetyl-CoA + isoleucine -> CoA + H+ + Acetyl Isoleucine (Chemspider Id: 9964364) | mitochondria | - | - | 24816252
Acetylation of Leucine | acetyl-CoA + leucine -> CoA + H+ + N-Acetylleucine | mitochondria | - | - | 24816252
Formation of 2-Methyl-3-Hydroxy-Butyrate | (S)-3-hydroxy-2-methylbutyryl-CoA + H2O -> CoA + H+ + 2-Methyl-3-Hydroxy-Butyrate | mitochondria | - | - | 10755375, 1861461, 8487503
Formation of 3-Hydroxy-3-Methyl-Glutarate | H2O + HMG-CoA -> CoA + H+ + 3-Hydroxy-3-Methyl-Glutarate | cytosol | - | - | 11755680, 20470824
Formation of 3-Methyl-Glutarate | H+ + NADPH + 3-Methyl-Glutaconate -> NADP+ + 3-Methyl-Glutarate | cytosol | - | - | 20882351, 21050883
Formation of 3-Hydroxy-Isovalerate | H2O + 3-hydroxyisovaleryl-CoA -> CoA + H+ + 3-hydroxyisovaleric acid | mitochondria | - | - | 4684367, 7116632

Genes: MLYCD, HADHA, HADHB, ACAA2, PCCB, PCCA, MCEE, MMUT, BCAT2, BCAT1, ECHS1, HIBCH, HSD17B10, HIBADH, ALDH3A2, ALDH2, ALDH1B1, AOX1, ALDH9A1, ALDH7A1, ALDH6A1, MCCC1, MCCC2, AUH, AGXT2, ABAT, ACSS3, ACSS2, ACSS1, HADH, BCKDHB, DBT, BCKDHA, ALOXE3, ALOX12B, DHRS2, HTATIP2, MDH1B, CBR4, CTBP1, BDH2, HSD11B1L, SDR9C7, SDR16C5, SDR42E2, SDR42E1, WWOX, AKR1C1, ADH5, AKR1B10, HSD17B11, HSD17B8, AKR1B15, LDHA, LDHB, LDHC, LDHAL6A

Subsystem: Valine, leucine, and isoleucine metabolism